Pathway: Metabolic pathways - Leptotrichia wadei (part 5 of 5)
KEGG pathway lwd01100
Organism: Leptotrichia wadei (Prokaryotes > Bacteria > Fusobacteriota > Leptotrichia)
Projected from a reference pathway through KEGG orthologs, so not all of it need apply to this organism.
Only part of this genome's gene assignments is listed here.

Further reactions
- alpha,alpha'-Trehalose 6-phosphate <=> D-Glucose. H2O + alpha,alpha'-Trehalose 6-phosphate <=> D-Glucose + D-Glucose 6-phosphate (R00837, EC 3.2.1.122, 3.2.1.93). Catalysed by trehalose-6-phosphate hydrolase: treA (JCM16777_1436); maltose-6'-phosphate glucosidase: malH (JCM16777_0922).
- Nicotinate D-ribonucleotide <=> Nicotinate. Nicotinate D-ribonucleotide + Diphosphate + ADP + Orthophosphate <=> Nicotinate + 5-Phospho-alpha-D-ribose 1-diphosphate + ATP + H2O + H+ (R01724, EC 6.3.4.21). Catalysed by nicotinate phosphoribosyltransferase: pncB (JCM16777_1688).
- Nicotinate D-ribonucleotide <=> Nicotinate D-ribonucleoside. Nicotinate D-ribonucleotide + H2O <=> Nicotinate D-ribonucleoside + Orthophosphate (R03346, EC 3.1.3.5). Catalysed by 5'-nucleotidase / UDP-sugar diphosphatase: JCM16777_1966.
- Nicotinate D-ribonucleoside <=> Nicotinate. Nicotinate D-ribonucleoside + Orthophosphate <=> Nicotinate + alpha-D-Ribose 1-phosphate + H+ (R02295, EC 2.4.2.1). Catalysed by purine-nucleoside phosphorylase: deoD.
- NAD+ <=> NADP+. ATP + NAD+ <=> ADP + NADP+ (R00104, EC 2.7.1.23). Catalysed by NAD+ kinase: JCM16777_0536.
- NAD+ <=> Nicotinamide. NAD+ + Histone N6-acetyl-L-lysine + H2O <=> Nicotinamide + Histone-L-lysine + O-Acetyl-ADP-ribose + H+ (R10633, EC 2.3.1.286). Catalysed by NAD-dependent protein deacetylase/lipoamidase: JCM16777_0380.
- NAD+ <=> Nicotinamide. NAD+ + Protein N6-acetyl-L-lysine + H2O <=> Nicotinamide + Protein lysine + O-Acetyl-ADP-ribose + H+ (R10634, EC 2.3.1.286). Catalysed by NAD-dependent protein deacetylase/lipoamidase: JCM16777_0380.
- dGDP <=> dGTP. dGTP + Pyruvate <=> dGDP + Phosphoenolpyruvate (R01858, EC 2.7.1.40). Catalysed by pyruvate kinase: JCM16777_0767.
- dGDP <=> dGMP. ATP + dGMP <=> ADP + dGDP (R02090, EC 2.7.4.8). Catalysed by guanylate kinase: gmk.
- dCDP <=> dCMP. ATP + dCMP <=> ADP + dCDP (R01665, EC 2.7.4.25). Catalysed by CMP/dCMP kinase: JCM16777_0669.
- L-Alanine <=> D-Alanine (R00401, EC 5.1.1.1). Catalysed by alanine racemase: JCM16777_0550, JCM16777_1672.
- Indole <=> L-Tryptophan. L-Serine + Indole <=> L-Tryptophan + H2O (R00674, EC 4.2.1.20). Catalysed by tryptophan synthase alpha chain: trpA; tryptophan synthase beta chain: trpB.
- Pyridoxamine phosphate <=> Pyridoxamine. ATP + Pyridoxamine <=> ADP + Pyridoxamine phosphate (R02493, EC 2.7.1.35). Catalysed by pyridoxine kinase: pdxK.
- O-Phospho-L-serine <=> L-Cysteine. O-Phospho-L-serine + Hydrogen sulfide <=> L-Cysteine + Orthophosphate (R07274, EC 2.5.1.47). Catalysed by cysteine synthase: JCM16777_0121.
- Thymine <=> Thymidine. Thymidine + Orthophosphate <=> Thymine + 2-Deoxy-D-ribose 1-phosphate (R01570, EC 2.4.2.2). Catalysed by pyrimidine-nucleoside phosphorylase: pdp.
- Thymidine <=> dTMP. ATP + Thymidine <=> ADP + dTMP (R01567, EC 2.7.1.21). Catalysed by thymidine kinase: tdk (JCM16777_1195).
- Thymidine <=> dTMP. dTMP + H2O <=> Thymidine + Orthophosphate (R01569, EC 3.1.3.5). Catalysed by 5'-nucleotidase / UDP-sugar diphosphatase: JCM16777_1966.
- Biotin <=> Biotinyl-5'-AMP. ATP + Biotin <=> Diphosphate + Biotinyl-5'-AMP (R01074, EC 6.3.4.15). Catalysed by BirA family transcriptional regulator, biotin operon repressor / biotin---[acetyl-CoA-carboxylase] ligase: JCM16777_0143, JCM16777_0152.
- Biotinyl-5'-AMP <=> Holo-[carboxylase]. Biotinyl-5'-AMP + Apo-[carboxylase] <=> AMP + Holo-[carboxylase] (R05145, EC 6.3.4.15). Catalysed by BirA family transcriptional regulator, biotin operon repressor / biotin---[acetyl-CoA-carboxylase] ligase: JCM16777_0143, JCM16777_0152.
- Starch <=> Dextrin. Starch <=> Dextrin + Maltose (R02112, EC 3.2.1.1, 3.2.1.133). Catalysed by alpha-amylase: amyS (JCM16777_1553); cyclomaltodextrinase / maltogenic alpha-amylase / neopullulanase: JCM16777_1196, JCM16777_2051.
- Cyclomaltodextrin <=> Maltodextrin. Cyclomaltodextrin + H2O <=> Maltodextrin (R03122, EC 3.2.1.54). Catalysed by cyclomaltodextrinase / maltogenic alpha-amylase / neopullulanase: JCM16777_1196, JCM16777_2051.
- Maltodextrin <=> Maltose. Maltodextrin + H2O <=> Maltose (R11262, EC 3.2.1.1, 3.2.1.133). Catalysed by alpha-amylase: amyS; cyclomaltodextrinase / maltogenic alpha-amylase / neopullulanase: JCM16777_1196, JCM16777_2051.
- Maltose <=> D-Glucose. Amylose + n D-Glucose <=> n Maltose (R05196, EC 2.4.1.25). Catalysed by 4-alpha-glucanotransferase: malQ.
- Tetrahydrobiopterin <=> 7,8-Dihydrobiopterin. Tetrahydrobiopterin + NADP+ <=> 7,8-Dihydrobiopterin + NADPH + H+ (R11765, EC 1.5.1.3). Catalysed by dihydrofolate reductase: JCM16777_0656.
- Reduced FMN <=> FMN. Reduced FMN + NADP+ <=> FMN + NADPH + H+ (R05706, EC 1.5.1.39). Catalysed by FMN reductase [NAD(P)H]: JCM16777_0562.
- Propanoate <=> Propanoyl phosphate. ATP + Propanoate <=> ADP + Propanoyl phosphate (R01353, EC 2.7.2.1). Catalysed by acetate kinase: JCM16777_0182.
- D-Tagatose 6-phosphate <=> D-Tagatose 1,6-bisphosphate. D-Tagatose 6-phosphate + ATP <=> D-Tagatose 1,6-bisphosphate + ADP (R03236, EC 2.7.1.11). Catalysed by 6-phosphofructokinase 1: JCM16777_0766.
- D-Tagatose 6-phosphate <=> D-Tagatose 1,6-bisphosphate. CTP + D-Tagatose 6-phosphate <=> CDP + D-Tagatose 1,6-bisphosphate (R03237, EC 2.7.1.11). Catalysed by 6-phosphofructokinase 1: JCM16777_0766.
- D-Tagatose 6-phosphate <=> D-Tagatose 1,6-bisphosphate. UTP + D-Tagatose 6-phosphate <=> UDP + D-Tagatose 1,6-bisphosphate (R03238, EC 2.7.1.11). Catalysed by 6-phosphofructokinase 1: JCM16777_0766.
- D-Tagatose 6-phosphate <=> D-Tagatose 1,6-bisphosphate. ITP + D-Tagatose 6-phosphate <=> IDP + D-Tagatose 1,6-bisphosphate (R03239, EC 2.7.1.11). Catalysed by 6-phosphofructokinase 1: JCM16777_0766.
- Glycerone <=> Glycerone phosphate. Phosphoenolpyruvate + Glycerone <=> Pyruvate + Glycerone phosphate (R01012, EC 2.7.1.121). Catalysed by phosphoenolpyruvate---glycerone phosphotransferase subunit DhaM: JCM16777_1439.
- Glycerone <=> Glycerol. Glycerol + NAD+ <=> Glycerone + NADH + H+ (R01034, EC 1.1.1.6). Catalysed by glycerol dehydrogenase: JCM16777_0682.
- Agmatine <=> N1-[(S)-3-amino-3-carboxypropyl]agmatine. N1-[(S)-3-amino-3-carboxypropyl]agmatine + NADP+ + H2O <=> Agmatine + L-Aspartate 4-semialdehyde + NADPH + H+ (R13291, EC 1.5.1.55). Catalysed by carboxyaminopropylagmatine dehydrogenase: JCM16777_1311.
- N1-[(S)-3-amino-3-carboxypropyl]agmatine <=> N1-(3-Aminopropyl)agmatine. N1-[(S)-3-amino-3-carboxypropyl]agmatine <=> N1-(3-Aminopropyl)agmatine + CO2 (R13284, EC 4.1.1.127). Catalysed by carboxyaminopropylagmatine decarboxylase: JCM16777_1447.
- 3,4-Dihydroxymandelaldehyde <=> 3,4-Dihydroxyphenylethyleneglycol. 3,4-Dihydroxyphenylethyleneglycol + NAD+ <=> 3,4-Dihydroxymandelaldehyde + NADH + H+ (R04880, EC 1.1.1.1). Catalysed by acetaldehyde dehydrogenase / alcohol dehydrogenase: JCM16777_1767; alcohol dehydrogenase, propanol-preferring: JCM16777_0583.
- 3'-Phosphoadenylyl sulfate <=> Adenylyl sulfate. 3'-Phosphoadenylyl sulfate + H2O <=> Adenylyl sulfate + Orthophosphate (R00508, EC 3.1.3.7). Catalysed by bifunctional oligoribonuclease and PAP phosphatase NrnA: JCM16777_0448.
- UDP-L-arabinose <=> UDP-L-arabinofuranose (R09009, EC 5.4.99.9). Catalysed by UDP-galactopyranose mutase: glf.
- Raffinose <=> Melibiose. Raffinose + H2O <=> Melibiose + D-Fructose (R02410, EC 3.2.1.26). Catalysed by beta-fructofuranosidase: JCM16777_0885.
- Stachyose <=> D-Gal alpha 1->6D-Gal alpha 1->6D-Glucose. Stachyose + H2O <=> D-Gal alpha 1->6D-Gal alpha 1->6D-Glucose + D-Fructose (R03635, EC 3.2.1.26). Catalysed by beta-fructofuranosidase: JCM16777_0885.
- sn-Glycerol 3-phosphate <=> Glycerone phosphate. sn-Glycerol 3-phosphate + NAD+ <=> Glycerone phosphate + NADH + H+ (R00842, EC 1.1.1.94). Catalysed by glycerol-3-phosphate dehydrogenase (NAD(P)+): gpsA (JCM16777_1360).
- sn-Glycerol 3-phosphate <=> Glycerone phosphate. sn-Glycerol 3-phosphate + NADP+ <=> Glycerone phosphate + NADPH + H+ (R00844, EC 1.1.1.94). Catalysed by glycerol-3-phosphate dehydrogenase (NAD(P)+): gpsA.
- sn-Glycerol 3-phosphate <=> 1-Acyl-sn-glycerol 3-phosphate. Acyl phosphate + sn-Glycerol 3-phosphate <=> 1-Acyl-sn-glycerol 3-phosphate + Orthophosphate (R12241, EC 2.3.1.275). Catalysed by acyl phosphate:glycerol-3-phosphate acyltransferase: plsY (JCM16777_1361).
- 1,2-Diacyl-sn-glycerol <=> Phosphatidate. ATP + 1,2-Diacyl-sn-glycerol <=> ADP + Phosphatidate (R02240, EC 2.7.1.107). Catalysed by diacylglycerol kinase (ATP): JCM16777_1572.
- 1,2-Diacyl-sn-glycerol <=> 1,2-Diacyl-3-alpha-D-glucosyl-sn-glycerol. UDP-glucose + 1,2-Diacyl-sn-glycerol <=> UDP + 1,2-Diacyl-3-alpha-D-glucosyl-sn-glycerol (R10850, EC 2.4.1.337). Catalysed by 1,2-diacylglycerol 3-alpha-glucosyltransferase: JCM16777_1893.
- 1,2-Diacyl-3-alpha-D-glucosyl-sn-glycerol <=> alpha-Kojibiosyldiacylglycerol. UDP-glucose + 1,2-Diacyl-3-alpha-D-glucosyl-sn-glycerol <=> UDP + alpha-Kojibiosyldiacylglycerol (R05164, EC 2.4.1.208). Catalysed by 1,2-diacylglycerol-3-alpha-glucose alpha-1,2-glucosyltransferase: JCM16777_1892.
- N-Acetyl-D-glucosamine 6-phosphate <=> D-Glucosamine 6-phosphate. N-Acetyl-D-glucosamine 6-phosphate + H2O <=> D-Glucosamine 6-phosphate + Acetate (R02059, EC 3.5.1.25). Catalysed by N-acetylglucosamine-6-phosphate deacetylase: JCM16777_2054.
- N-Acetyl-D-glucosamine 6-phosphate <=> N-Acetyl-D-mannosamine 6-phosphate (R02087, EC 5.1.3.9). Catalysed by N-acylglucosamine-6-phosphate 2-epimerase: nanE (JCM16777_1609).
- N-Acetyl-D-glucosamine 6-phosphate <=> N-Acetylmuramic acid 6-phosphate. (R)-Lactate + N-Acetyl-D-glucosamine 6-phosphate <=> N-Acetylmuramic acid 6-phosphate + H2O (R08555, EC 4.2.1.126). Catalysed by N-acetylmuramic acid 6-phosphate etherase: JCM16777_0775.
- Pectate <=> 4-(4-Deoxy-alpha-D-gluc-4-enuronosyl)-D-galacturonate. Pectate <=> 4-(4-Deoxy-alpha-D-gluc-4-enuronosyl)-D-galacturonate + Pectate (R02361, EC 4.2.2.2). Catalysed by pectate lyase: JCM16777_1285.
- CDP-diacylglycerol <=> Phosphatidylglycerophosphate. CDP-diacylglycerol + sn-Glycerol 3-phosphate <=> CMP + Phosphatidylglycerophosphate (R01801, EC 2.7.8.5). Catalysed by CDP-diacylglycerol---glycerol-3-phosphate 3-phosphatidyltransferase: JCM16777_0996.
- D-Glucose 6-phosphate <=> D-Glucose. ATP + D-Glucose <=> ADP + D-Glucose 6-phosphate (R00299, EC 2.7.1.2). Catalysed by glucokinase: glcK.
- D-Glucose 6-phosphate <=> D-Fructose 6-phosphate (R00771, EC 5.3.1.9). Catalysed by glucose-6-phosphate isomerase: pgi.
- Nitroalkane <=> Nitrite. Ethylnitronate + Oxygen + Reduced FMN <=> Acetaldehyde + Nitrite + FMN + H2O (R00025, EC 1.13.12.16). Catalysed by nitronate monooxygenase: JCM16777_1821.
- Pyridoxal <=> Pyridoxal phosphate. Pyridoxal phosphate + H2O <=> Pyridoxal + Orthophosphate (R00173, EC 3.1.3.74). Catalysed by sugar-phosphatase / pyridoxal phosphatase: JCM16777_2016.
- L-Asparagine <=> L-Aspartate. ATP + L-Aspartate + Ammonia <=> AMP + Diphosphate + L-Asparagine (R00483, EC 6.3.1.1). Catalysed by aspartate--ammonia ligase: JCM16777_0426.
- ITP <=> IMP. ITP + H2O <=> IMP + Diphosphate (R00720, EC 3.6.1.66). Catalysed by XTP/dITP diphosphohydrolase: JCM16777_0548.
- Ethanol <=> Acetaldehyde. Ethanol + NAD+ <=> Acetaldehyde + NADH + H+ (R00754, EC 1.1.1.1). Catalysed by acetaldehyde dehydrogenase / alcohol dehydrogenase: JCM16777_1767; alcohol dehydrogenase, propanol-preferring: JCM16777_0583.
- Maltose 6'-phosphate <=> D-Glucose 6-phosphate. H2O + Maltose 6'-phosphate <=> D-Glucose + D-Glucose 6-phosphate (R00838, EC 3.2.1.122). Catalysed by maltose-6'-phosphate glucosidase: malH.
- ADP-ribose <=> D-Ribose 5-phosphate. ADP-ribose + H2O <=> AMP + D-Ribose 5-phosphate (R01054, EC 3.6.1.13, 3.6.1.-). Catalysed by ADP-ribose diphosphatase: JCM16777_0761.
- Butanal <=> Butanoyl-CoA. Butanal + CoA + NAD+ <=> Butanoyl-CoA + NADH + H+ (R01172, EC 1.2.1.10). Catalysed by acetaldehyde dehydrogenase / alcohol dehydrogenase: JCM16777_1767.
- Cob(I)alamin <=> Cobamide coenzyme. ATP + Cob(I)alamin <=> Triphosphate + Cobamide coenzyme (R01492, EC 2.5.1.17). Catalysed by cob(I)alamin adenosyltransferase: JCM16777_1224.
- Deoxycytidine <=> dCMP. dCMP + H2O <=> Deoxycytidine + Orthophosphate (R01664, EC 3.1.3.5). Catalysed by 5'-nucleotidase / UDP-sugar diphosphatase: JCM16777_1966.
- (R)-S-Lactoylglutathione <=> (R)-Lactate. (R)-S-Lactoylglutathione + H2O <=> Glutathione + (R)-Lactate (R01736, EC 3.1.2.6). Catalysed by hydroxyacylglutathione hydrolase: JCM16777_0675.
- O-Acetyl-L-homoserine <=> L-Homoserine. Acetyl-CoA + L-Homoserine <=> CoA + O-Acetyl-L-homoserine (R01776, EC 2.3.1.31). Catalysed by homoserine O-succinyltransferase/O-acetyltransferase: JCM16777_1357.
- (S)-Lactaldehyde <=> Methylglyoxal. (S)-Lactaldehyde + NAD+ <=> Methylglyoxal + NADH + H+ (R10715, EC 1.1.1.6). Catalysed by glycerol dehydrogenase: JCM16777_0682.
- Nicotinamide-beta-riboside <=> Nicotinamide. Nicotinamide-beta-riboside + Orthophosphate <=> Nicotinamide + alpha-D-Ribose 1-phosphate (R02294, EC 2.4.2.1). Catalysed by purine-nucleoside phosphorylase: deoD.
- Nicotinamide-beta-riboside <=> Nicotinamide D-ribonucleotide. Nicotinamide D-ribonucleotide + H2O <=> Nicotinamide-beta-riboside + Orthophosphate (R02323, EC 3.1.3.5). Catalysed by 5'-nucleotidase / UDP-sugar diphosphatase: JCM16777_1966.
- Nicotinamide D-ribonucleotide <=> NAD+. ATP + Nicotinamide D-ribonucleotide <=> Diphosphate + NAD+ (R00137, EC 2.7.7.1). Catalysed by HTH-type transcriptional regulator, transcriptional repressor of NAD biosynthesis genes: JCM16777_1535, JCM16777_1631; bifunctional NMN adenylyltransferase/nudix hydrolase: JCM16777_1687.
- Nicotinamide-beta-riboside <=> Nicotinamide D-ribonucleotide. ATP + Nicotinamide-beta-riboside <=> ADP + Nicotinamide D-ribonucleotide (R02324, EC 2.7.1.22). Catalysed by HTH-type transcriptional regulator, transcriptional repressor of NAD biosynthesis genes: JCM16777_1535, JCM16777_1631.
- Deoxycytidine <=> Deoxyuridine. Deoxycytidine + H2O <=> Deoxyuridine + Ammonia (R02485, EC 3.5.4.5). Catalysed by cytidine deaminase: JCM16777_0757.
- Deoxyuridine <=> dUMP. ATP + Deoxyuridine <=> ADP + dUMP (R02099, EC 2.7.1.21). Catalysed by thymidine kinase: tdk.
- Deoxyuridine <=> dUMP. dUMP + H2O <=> Deoxyuridine + Orthophosphate (R02102, EC 3.1.3.5). Catalysed by 5'-nucleotidase / UDP-sugar diphosphatase: JCM16777_1966.
- Deoxyuridine <=> Uracil. Deoxyuridine + Orthophosphate <=> Uracil + 2-Deoxy-D-ribose 1-phosphate (R02484, EC 2.4.2.2, 2.4.2.1). Catalysed by pyrimidine-nucleoside phosphorylase: pdp; purine-nucleoside phosphorylase: deoD.
- (R)-S-Lactoylglutathione <=> Methylglyoxal. (R)-S-Lactoylglutathione <=> Glutathione + Methylglyoxal (R02530, EC 4.4.1.5). Catalysed by lactoylglutathione lyase: lguL (JCM16777_1642), JCM16777_2122.
- beta-D-Fructose 6-phosphate <=> alpha-D-Glucose 6-phosphate. alpha-D-Glucose 6-phosphate <=> beta-D-Fructose 6-phosphate (R02740, EC 5.3.1.9). Catalysed by glucose-6-phosphate isomerase: pgi.
- 2-Deoxy-D-ribose 1-phosphate <=> 2-Deoxy-D-ribose 5-phosphate (R02749, EC 5.4.2.7). Catalysed by phosphopentomutase: deoB.
- 2-Deoxy-D-ribose 5-phosphate <=> D-Glyceraldehyde 3-phosphate. 2-Deoxy-D-ribose 5-phosphate <=> D-Glyceraldehyde 3-phosphate + Acetaldehyde (R01066, EC 4.1.2.4). Catalysed by deoxyribose-phosphate aldolase: deoC (JCM16777_1280), JCM16777_2089.
- 3-Oxoacyl-[acyl-carrier protein] <=> (3R)-3-Hydroxyacyl-[acyl-carrier protein]. (3R)-3-Hydroxyacyl-[acyl-carrier protein] + NADP+ <=> 3-Oxoacyl-[acyl-carrier protein] + NADPH + H+ (R02767, EC 1.1.1.100). Catalysed by 3-oxoacyl-[acyl-carrier protein] reductase: JCM16777_0553, JCM16777_1757.
- (3R)-3-Hydroxyacyl-[acyl-carrier protein] <=> trans-2,3-Dehydroacyl-[acyl-carrier protein]. (3R)-3-Hydroxyacyl-[acyl-carrier protein] <=> trans-2,3-Dehydroacyl-[acyl-carrier protein] + H2O (R10208, EC 4.2.1.59). Catalysed by 3-hydroxyacyl-[acyl-carrier-protein] dehydratase: fabZ.
- UDP-N-acetylmuramoyl-L-alanine <=> UDP-N-acetylmuramoyl-L-alanyl-D-glutamate. ATP + UDP-N-acetylmuramoyl-L-alanine + D-Glutamate <=> ADP + Orthophosphate + UDP-N-acetylmuramoyl-L-alanyl-D-glutamate (R02783, EC 6.3.2.9). Catalysed by UDP-N-acetylmuramoylalanine--D-glutamate ligase: JCM16777_2107.
- UDP-N-acetylmuramoyl-L-alanyl-gamma-D-glutamyl-L-lysine <=> UDPMurNAc(oyl-L-Ala-D-gamma-Glu-L-Lys-D-Ala-D-Ala). ATP + UDP-N-acetylmuramoyl-L-alanyl-gamma-D-glutamyl-L-lysine + D-Alanyl-D-alanine <=> ADP + Orthophosphate + UDPMurNAc(oyl-L-Ala-D-gamma-Glu-L-Lys-D-Ala-D-Ala) (R04573, EC 6.3.2.10). Catalysed by UDP-N-acetylmuramoyl-tripeptide--D-alanyl-D-alanine ligase: JCM16777_2109.
- UDPMurNAc(oyl-L-Ala-D-gamma-Glu-L-Lys-D-Ala-D-Ala) <=> MurAc(oyl-L-Ala-D-gamma-Glu-L-Lys-D-Ala-D-Ala)-diphospho-undecaprenol. UDPMurNAc(oyl-L-Ala-D-gamma-Glu-L-Lys-D-Ala-D-Ala) + di-trans,poly-cis-Undecaprenyl phosphate <=> UMP + MurAc(oyl-L-Ala-D-gamma-Glu-L-Lys-D-Ala-D-Ala)-diphospho-undecaprenol (R05629, EC 2.7.8.13). Catalysed by phospho-N-acetylmuramoyl-pentapeptide-transferase: JCM16777_2108.
- MurAc(oyl-L-Ala-D-gamma-Glu-L-Lys-D-Ala-D-Ala)-diphospho-undecaprenol <=> Undecaprenyl-diphospho-N-acetylmuramoyl-(N-acetylglucosamine)-L-alanyl-gamma-D-glutamyl-L-lysyl-D-alanyl-D-alanine. MurAc(oyl-L-Ala-D-gamma-Glu-L-Lys-D-Ala-D-Ala)-diphospho-undecaprenol + UDP-N-acetyl-alpha-D-glucosamine <=> Undecaprenyl-diphospho-N-acetylmuramoyl-(N-acetylglucosamine)-L-alanyl-gamma-D-glutamyl-L-lysyl-D-alanyl-D-alanine + UDP (R05662, EC 2.4.1.227). Catalysed by UDP-N-acetylglucosamine--N-acetylmuramyl-(pentapeptide) pyrophosphoryl-undecaprenol N-acetylglucosamine transferase: JCM16777_2105.
- XTP <=> Xanthosine 5'-phosphate. XTP + H2O <=> Xanthosine 5'-phosphate + Diphosphate (R02720, EC 3.6.1.66). Catalysed by XTP/dITP diphosphohydrolase: JCM16777_0548.
- Pantetheine <=> Pantetheine 4'-phosphate. ATP + Pantetheine <=> ADP + Pantetheine 4'-phosphate (R02971, EC 2.7.1.33). Catalysed by type III pantothenate kinase: JCM16777_0911.
- UDP-N-acetylmuramoyl-L-alanine <=> UDP-N-acetylmuramate. ATP + UDP-N-acetylmuramate + L-Alanine <=> ADP + Orthophosphate + UDP-N-acetylmuramoyl-L-alanine (R03193, EC 6.3.2.8). Catalysed by UDP-N-acetylmuramate--alanine ligase: JCM16777_2104.
- 2-Carboxy-2,5-dihydro-5-oxofuran-2-acetate <=> 2-Oxo-2,3-dihydrofuran-5-acetate. 2-Carboxy-2,5-dihydro-5-oxofuran-2-acetate <=> 2-Oxo-2,3-dihydrofuran-5-acetate + CO2 (R03470, EC 4.1.1.44). Catalysed by 4-carboxymuconolactone decarboxylase: JCM16777_1142.
- 2',3'-Cyclic AMP <=> 3'-AMP. 2',3'-Cyclic AMP + H2O <=> 3'-AMP (R03537, EC 3.1.4.16). Catalysed by 2',3'-cyclic-nucleotide 2'-phosphodiesterase / 3'-nucleotidase: JCM16777_1961; 2',3'-cyclic-nucleotide 2'-phosphodiesterase: JCM16777_0667.
- 3'-AMP <=> Adenosine. 3'-AMP + H2O <=> Adenosine + Orthophosphate (R01562, EC 3.1.3.6). Catalysed by 2',3'-cyclic-nucleotide 2'-phosphodiesterase / 3'-nucleotidase: JCM16777_1961.
- 2',3'-Cyclic UMP <=> 3'-UMP. 2',3'-Cyclic UMP + H2O <=> 3'-UMP (R03538, EC 3.1.4.16). Catalysed by 2',3'-cyclic-nucleotide 2'-phosphodiesterase / 3'-nucleotidase: JCM16777_1961; 2',3'-cyclic-nucleotide 2'-phosphodiesterase: JCM16777_0667.
- 3'-UMP <=> Uridine. 3'-UMP + H2O <=> Uridine + Orthophosphate (R01877, EC 3.1.3.6). Catalysed by 2',3'-cyclic-nucleotide 2'-phosphodiesterase / 3'-nucleotidase: JCM16777_1961.
- Carbamate <=> Carbamoyl phosphate. ATP + Carbamate <=> ADP + Carbamoyl phosphate (R01395, EC 6.3.5.5). Catalysed by carbamoyl-phosphate synthase large subunit: carB; carbamoyl-phosphate synthase small subunit: JCM16777_0890.
- D-Allose 6-phosphate <=> D-Allulose 6-phosphate (R09030, EC 5.3.1.6). Catalysed by ribose 5-phosphate isomerase B: JCM16777_0803, rpiB2.
- L-Selenocysteine <=> L-Alanine + Hydrogen selenide. L-Selenocysteine + Reduced acceptor <=> Hydrogen selenide + L-Alanine + Acceptor (R03599, EC 4.4.1.16). Catalysed by cysteine desulfurase / selenocysteine lyase: JCM16777_0394.
- Phylloquinone <=> Phylloquinol. Phylloquinone + NADH + H+ <=> Phylloquinol + NAD+ (R03816, EC 1.6.5.2). Catalysed by NAD(P)H dehydrogenase (quinone): JCM16777_1517.
- Glutaminyl-tRNA <=> L-Glutamyl-tRNA(Gln). Glutaminyl-tRNA + L-Glutamate + Orthophosphate + ADP <=> L-Glutamyl-tRNA(Gln) + L-Glutamine + ATP + H2O (R03905, EC 6.3.5.7). Catalysed by aspartyl-tRNA(Asn)/glutamyl-tRNA(Gln) amidotransferase subunit A: gatA (JCM16777_1905); aspartyl-tRNA(Asn)/glutamyl-tRNA(Gln) amidotransferase subunit B: gatB (JCM16777_1902); aspartyl-tRNA(Asn)/glutamyl-tRNA(Gln) amidotransferase subunit C: gatC (JCM16777_1906).
- 2',3'-Cyclic CMP <=> 3'-CMP. 2',3'-Cyclic CMP + H2O <=> 3'-CMP (R03929, EC 3.1.4.16). Catalysed by 2',3'-cyclic-nucleotide 2'-phosphodiesterase / 3'-nucleotidase: JCM16777_1961; 2',3'-cyclic-nucleotide 2'-phosphodiesterase: JCM16777_0667.
- 3'-CMP <=> Cytidine. 3'-CMP + H2O <=> Cytidine + Orthophosphate (R02370, EC 3.1.3.6). Catalysed by 2',3'-cyclic-nucleotide 2'-phosphodiesterase / 3'-nucleotidase: JCM16777_1961.
- L-Selenocystathionine <=> Selenohomocysteine. L-Selenocystathionine + H2O <=> Selenohomocysteine + Ammonia + Pyruvate (R04941, EC 4.4.1.13). Catalysed by cysteine-S-conjugate beta-lyase: JCM16777_0743; cysteine-S-conjugate beta-lyase: JCM16777_0452, JCM16777_1694.
- Selenohomocysteine <=> L-Selenomethionine. Selenohomocysteine + 5-Methyltetrahydropteroyltri-L-glutamate <=> L-Selenomethionine + Tetrahydropteroyltri-L-glutamate (R09365, EC 2.1.1.13, 2.1.1.14). Catalysed by 5-methyltetrahydrofolate--homocysteine methyltransferase: metH; 5-methyltetrahydropteroyltriglutamate--homocysteine methyltransferase: JCM16777_1502.
- L-Selenomethionine <=> Selenomethionyl-tRNA(Met). ATP + L-Selenomethionine + tRNA(Met) <=> AMP + Diphosphate + Selenomethionyl-tRNA(Met) (R04773, EC 6.1.1.10). Catalysed by methionyl-tRNA synthetase: JCM16777_0659.
- 2',3'-Cyclic GMP <=> Guanosine 3'-phosphate. 2',3'-Cyclic GMP + H2O <=> Guanosine 3'-phosphate (R05135, EC 3.1.4.16). Catalysed by 2',3'-cyclic-nucleotide 2'-phosphodiesterase / 3'-nucleotidase: JCM16777_1961; 2',3'-cyclic-nucleotide 2'-phosphodiesterase: JCM16777_0667.
- Guanosine 3'-phosphate <=> Guanosine. Guanosine 3'-phosphate + H2O <=> Guanosine + Orthophosphate (R02148, EC 3.1.3.6). Catalysed by 2',3'-cyclic-nucleotide 2'-phosphodiesterase / 3'-nucleotidase: JCM16777_1961.
- trans-3-Chloroallyl aldehyde <=> trans-3-Chloro-2-propene-1-ol. trans-3-Chloro-2-propene-1-ol + NAD+ <=> trans-3-Chloroallyl aldehyde + NADH + H+ (R05233, EC 1.1.1.1). Catalysed by acetaldehyde dehydrogenase / alcohol dehydrogenase: JCM16777_1767; alcohol dehydrogenase, propanol-preferring: JCM16777_0583.
- cis-3-Chloroallyl aldehyde <=> cis-3-Chloro-2-propene-1-ol. cis-3-Chloro-2-propene-1-ol + NAD+ <=> cis-3-Chloroallyl aldehyde + NADH + H+ (R05234, EC 1.1.1.1). Catalysed by acetaldehyde dehydrogenase / alcohol dehydrogenase: JCM16777_1767; alcohol dehydrogenase, propanol-preferring: JCM16777_0583.
- Cobalt-precorrin 3 <=> Cobalt-precorrin 4. Cobalt-precorrin 3 + S-Adenosyl-L-methionine <=> Cobalt-precorrin 4 + S-Adenosyl-L-homocysteine (R05809, EC 2.1.1.131). Catalysed by precorrin-3B C17-methyltransferase / cobalt-factor III methyltransferase: JCM16777_1766.
- (R)-Lipoate <=> Lipoyl-AMP. ATP + (R)-Lipoate <=> Diphosphate + Lipoyl-AMP (R07770, EC 6.3.1.20). Catalysed by lipoate---protein ligase: lplA.
- Maltose 6'-phosphate <=> Maltose. Maltose 6'-phosphate + H2O <=> Maltose + Orthophosphate (R10486, EC 3.1.3.90). Catalysed by maltose 6'-phosphate phosphatase: mapP (JCM16777_1250).
- Propan-2-ol <=> Acetone. Acetone + NADPH + H+ <=> Propan-2-ol + NADP+ (R01550, EC 1.1.1.80). Catalysed by isopropanol dehydrogenase (NADP+): JCM16777_1389.
- Propane-1,2-diol <=> Hydroxyacetone. Propane-1,2-diol + NAD+ <=> Hydroxyacetone + NADH + H+ (R10717, EC 1.1.1.6). Catalysed by glycerol dehydrogenase: JCM16777_0682.
- L-Allothreonine <=> L-2-Amino-3-oxobutanoic acid. L-Allothreonine + NADP+ <=> L-2-Amino-3-oxobutanoic acid + NADPH + H+ (R10851, EC 1.1.1.381). Catalysed by 3-hydroxy acid dehydrogenase / malonic semialdehyde reductase: JCM16777_1340.
- (S)-2-Aminobutanoate <=> 2-Oxobutanoate. (S)-2-Aminobutanoate + 2-Oxoglutarate <=> 2-Oxobutanoate + L-Glutamate (R10991, EC 2.6.1.42). Catalysed by branched-chain amino acid aminotransferase: JCM16777_0377.
- (R)-Lipoate <=> Enzyme N6-(lipoyl)lysine. ATP + (R)-Lipoate + [Lipoyl-carrier protein]-L-lysine <=> Protein N6-(lipoyl)lysine + AMP + Diphosphate (R11143, EC 6.3.1.20). Catalysed by lipoate---protein ligase: lplA.
- H. pylori KDO2-lipid IVA <=> Stearoyl-KDO2-lipid IVA. Octadecanoyl-[acyl-carrier protein] + H. pylori KDO2-lipid IVA <=> Stearoyl-KDO2-lipid IVA + Acyl-carrier protein (R12193, EC 2.3.1.-). Catalysed by Kdo2-lipid IVA lauroyltransferase/acyltransferase: JCM16777_0664.
- (R)-Lipoate <=> Lipoylprotein. ATP + (R)-Lipoate + Glycine cleavage system H <=> Lipoylprotein + AMP + Diphosphate (R12433, EC 6.3.1.20). Catalysed by lipoate---protein ligase: lplA.
- Dihydrolipoate <=> Dihydrolipoyl-AMP. ATP + Dihydrolipoate <=> Dihydrolipoyl-AMP + Diphosphate (R12434). Catalysed by lipoate---protein ligase: lplA.
- Acyl-[acyl-carrier protein] + Malonyl-[acyl-carrier protein] <=> 3-Oxoacyl-[acyl-carrier protein] + CO2 + Acyl-carrier protein (R02768, EC 2.3.1.179). Catalysed by 3-oxoacyl-[acyl-carrier-protein] synthase II: fabF.

Other genes on the map
- atpB (JCM16777_1651): F-type H+-transporting ATPase subunit a [K02108]
- atpF (JCM16777_1649): F-type H+-transporting ATPase subunit b [K02109]
- atpE_2 (JCM16777_1650): F-type H+-transporting ATPase subunit c [K02110]
- atpA (JCM16777_1647): F0F1 ATP synthase subunit alpha [K02111; EC 7.1.2.2, 7.2.2.1]
- atpD (JCM16777_1645): F0F1 ATP synthase subunit beta [K02112; EC 7.1.2.2, 7.2.2.1]
- atpH (JCM16777_1648): F-type H+-transporting ATPase subunit delta [K02113]
- atpC (JCM16777_1644): F-type H+-transporting ATPase subunit epsilon [K02114]
- atpG (JCM16777_1646): F-type H+-transporting ATPase subunit gamma [K02115]
- JCM16777_0964: H+transporting two-sector ATPase alpha/subunit beta central region [K02117; EC 7.1.2.2, 7.2.2.1]
- JCM16777_0962: H(+)-transporting two-sector ATPase [K02119]
- JCM16777_0961: H+transporting two-sector ATPase E subunit [K02121]
- JCM16777_0959: sodium-transporting two-sector ATPase [K02123]
- nagB (JCM16777_2055): glucosamine-6-phosphate deaminase [K02564; EC 3.5.99.6]
- JCM16777_2160: glycosyl transferase family protein [K02843; EC 2.4.99.24]
- JCM16777_0864: penicillin-binding protein [K05366; EC 2.4.99.28, 3.4.16.4]
- pbp2 (JCM16777_0190): penicillin-binding protein 2 [K05515; EC 3.4.16.4]
- JCM16777_0411: serine-type D-Ala-D-Ala carboxypeptidase [K07258; EC 3.4.16.4]
- JCM16777_1556: serine-type D-Ala-D-Ala carboxypeptidase [K07258; EC 3.4.16.4]

Modules complete in this genome
- Valine/isoleucine biosynthesis, pyruvate => valine / 2-oxobutanoate => isoleucine (M00019)
- Cysteine biosynthesis, serine => cysteine (M00021)
- Tryptophan biosynthesis, chorismate => tryptophan (M00023)
- C10-C20 isoprenoid biosynthesis, bacteria (M00364)
- Histidine biosynthesis, PRPP => histidine (M00026)
- Ornithine biosynthesis, glutamate => ornithine (M00028)
- De novo pyrimidine biosynthesis, glutamine (+ PRPP) => UMP (M00051)
- beta-Oxidation, acyl-CoA synthesis (M00086)
- Polyamine biosynthesis, arginine => agmatine => putrescine => spermidine (M00133)
- CMP-KDO biosynthesis, ribulose-5P => CMP-KDO (M00063)
- C1-unit interconversion, prokaryotes (M00140)
- Citrate cycle, first carbon oxidation, oxaloacetate => 2-oxoglutarate (M00010)
- Glycolysis, core module involving three-carbon compounds (M00002)
- PRPP biosynthesis, ribose-5P => PRPP (M00005)
- Glycolysis (Embden-Meyerhof pathway), glucose => pyruvate (M00001)
- Pentose phosphate pathway, non-oxidative phase, fructose-6P => ribose-5P (M00007)
- Proline biosynthesis, glutamate => proline (M00015)
- Threonine biosynthesis, aspartate => homoserine => threonine (M00018)
- Coenzyme A biosynthesis, pantothenate => CoA (M00120)
- Cobalamin biosynthesis, cobyrinate a,c-diamide => cobalamin (M00122)
- UDP-Glc biosynthesis, Glc => UDP-Glc (M00549)
- Isoleucine biosynthesis, threonine => 2-oxobutanoate => isoleucine (M00570)
- F-type ATPase, prokaryotes and chloroplasts (M00157)
- V/A-type ATPase, prokaryotes (M00159)
- Phosphate acetyltransferase-acetate kinase pathway, acetyl-CoA => acetate (M00579)
- Leucine biosynthesis, 2-oxoisovalerate => 2-oxoisocaproate (M00432)
- Fatty acid biosynthesis, initiation (M00082)
- Fatty acid biosynthesis, elongation (M00083)
- Pyruvate oxidation, pyruvate => acetyl-CoA (M00307)
- Arginine biosynthesis, ornithine => arginine (M00844)
- dTDP-L-Rha biosynthesis, Glc-1P => dTDP-L-Rha (M00793)
- Glycogen biosynthesis, glucose-1P => glycogen/starch (M00854)
- UDP-GlcNAc biosynthesis, prokaryotes, Fru-6P => UDP-GlcNAc (M00909)
- UDP-MurNAc biosynthesis, Fru-6P => UDP-MurNAc (M00995)
- UDP-GlcA/GalA biosynthesis, UDP-Glc => UDP-GlcA => UDP-GalA (M00999)
- UDP-Galf biosynthesis, UDP-Glc => UDP-Galf (M01004)

Related pathways
- Glycolysis / Gluconeogenesis; Citrate cycle (TCA cycle); Pentose phosphate pathway; Pentose and glucuronate interconversions; Fructose and mannose metabolism; Galactose metabolism; Ascorbate and aldarate metabolism; Fatty acid biosynthesis; Fatty acid degradation; Mycolic acid biosynthesis; Ubiquinone and other terpenoid-quinone biosynthesis; Oxidative phosphorylation; Arginine biosynthesis; Purine metabolism; Pyrimidine metabolism; Alanine, aspartate and glutamate metabolism; Glycine, serine and threonine metabolism; Monobactam biosynthesis; Cysteine and methionine metabolism; Valine, leucine and isoleucine degradation; Valine, leucine and isoleucine biosynthesis; Lysine biosynthesis; Arginine and proline metabolism; Carbapenem biosynthesis; Histidine metabolism; Tyrosine metabolism; Phenylalanine metabolism; Benzoate degradation; Phenylalanine, tyrosine and tryptophan biosynthesis; Novobiocin biosynthesis; Taurine and hypotaurine metabolism; Selenocompound metabolism; Cyanoamino acid metabolism; D-Amino acid metabolism; Glutathione metabolism; Starch and sucrose metabolism; Amino sugar and nucleotide sugar metabolism; Streptomycin biosynthesis; Polyketide sugar unit biosynthesis; Acarbose and validamycin biosynthesis; Lipopolysaccharide biosynthesis; O-Antigen nucleotide sugar biosynthesis; Exopolysaccharide biosynthesis; Peptidoglycan biosynthesis; Teichoic acid biosynthesis; Glycerolipid metabolism; Inositol phosphate metabolism; Glycerophospholipid metabolism; Arabinogalactan biosynthesis - Mycobacterium; Pyruvate metabolism; Chloroalkane and chloroalkene degradation; Naphthalene degradation; Glyoxylate and dicarboxylate metabolism; Propanoate metabolism; Butanoate metabolism; C5-Branched dibasic acid metabolism; One carbon pool by folate; Methane metabolism; Carbon fixation by Calvin cycle; Other carbon fixation pathways; Thiamine metabolism; Riboflavin metabolism; Vitamin B6 metabolism; Nicotinate and nicotinamide metabolism; Pantothenate and CoA biosynthesis; Biotin metabolism; Lipoic acid metabolism; Folate biosynthesis; Porphyrin metabolism; Terpenoid backbone biosynthesis; Limonene degradation; Nitrogen metabolism; Sulfur metabolism
